Pentose-Phosphate-Pathway in Helicobacter pylori 26695
Subsystem of Helicobacter pylori 26695 (SystemsBioinformatics/cbmpy), a genome-scale metabolic model of Helicobacter pylori 26695. It holds 9 reactions and 6 genes.

1. G6PDH1, EC 1.1.1.363, 1.1.1.388
   D-Glucose 6-phosphate + NAD+ -> 6-phospho-D-glucono-1,5-lactone + H+ + NADH  (cytosol)

2. 6-phosphogluconolactonase (PGL), EC 3.1.1.31
   6-phospho-D-glucono-1,5-lactone + H2O -> 6-Phospho-D-gluconate + H+  (cytosol)
   Genes: HP1102

3. Phosphogluconate dehydrogenase (GND), EC 1.1.1.351, 1.1.1.44
   6-Phospho-D-gluconate + NADP+ -> CO2 + NADPH + D-Ribulose 5-phosphate  (cytosol)

4. Ribulose 5-phosphate 3-epimerase (RPE), EC 5.1.3.1
   D-Ribulose 5-phosphate <-> D-Xylulose 5-phosphate  (cytosol)
   Genes: HP1386

5. Transketolase (TKT1), EC 2.2.1.1
   Alpha-D-Ribose 5-phosphate + D-Xylulose 5-phosphate <-> Glyceraldehyde 3-phosphate + Sedoheptulose 7-phosphate  (cytosol)
   Genes: HP1088

6. Transaldolase (TALA), EC 2.2.1.2
   Glyceraldehyde 3-phosphate + Sedoheptulose 7-phosphate <-> D-Erythrose 4-phosphate + D-Fructose 6-phosphate  (cytosol)
   Genes: HP1495

7. Transketolase (TKT2), EC 2.2.1.1
   D-Erythrose 4-phosphate + D-Xylulose 5-phosphate <-> D-Fructose 6-phosphate + Glyceraldehyde 3-phosphate  (cytosol)
   Genes: HP1088

8. Ribose-5-phosphate isomerase (RPI), EC 5.3.1.6
   Alpha-D-Ribose 5-phosphate <-> D-Ribulose 5-phosphate  (cytosol)
   Genes: HP0574

9. Glucose 6-phosphate dehydrogenase (G6PDH2r), EC 1.1.1.363, 1.1.1.49
   D-Glucose 6-phosphate + NADP+ -> 6-phospho-D-glucono-1,5-lactone + H+ + NADPH  (cytosol)
   Genes: HP1101